pyridine nucleotide cycling (plants) in an organism or community that the file does not name
Subsystem of Andres (Talon-Jost/SynCom), a genome-scale metabolic model of an organism or community that the file does not name. It holds 24 reactions and 10 genes.

1. NAD+ phosphohydrolase (rxn00076_c0), EC 3.6.1.22
   H2O + NAD -> 2 H+ + AMP + Nicotinamide ribonucleotide  (cytosol)
   Genes: gnl_DSMZ_unitig_0_quiver_consensus_1038690_1039283 or gnl_DSMZ_unitig_0_quiver_consensus_3010498_3011316 or gnl_DSMZ_unitig_0_quiver_consensus_6864770_6865219
   KEGG R00103; MetaNetX MNXR101861

2. ATP:nicotinamide-nucleotide adenylyltransferase (rxn00105_c0), EC 2.7.7.18
   ATP + Nicotinamide ribonucleotide <-> PPi + NAD  (cytosol)
   Genes: gnl_DSMZ_unitig_0_quiver_consensus_6218911_6218276
   KEGG R00137; MetaNetX MNXR95841

3. Nicotinamide ribonucleotide phosphohydrolase (rxn01670_c0), EC 3.1.3.5
   H2O + Nicotinamide ribonucleotide -> Phosphate + N-Ribosylnicotinamide  (cytosol)
   Genes: gnl_DSMZ_unitig_0_quiver_consensus_1357004_1357747
   KEGG R02323; MetaNetX MNXR101970

4. Adenosine 5'-monophosphate phosphohydrolase (rxn00132_c0), EC 3.1.3.5
   H2O + AMP -> Phosphate + Adenosine  (cytosol)
   Genes: gnl_DSMZ_unitig_0_quiver_consensus_1357004_1357747
   KEGG R00183; MetaNetX MNXR102037

5. Cytidine-5'-monophosphate phosphohydrolase (rxn00363_c0), EC 3.1.3.5
   H2O + CMP -> Phosphate + Cytidine  (cytosol)
   Genes: gnl_DSMZ_unitig_0_quiver_consensus_1357004_1357747
   KEGG R00511; MetaNetX MNXR102034

6. Uridine 5'-monophosphate phosphohydrolase (rxn00708_c0), EC 3.1.3.5
   H2O + UMP -> Phosphate + Uridine  (cytosol)
   Genes: gnl_DSMZ_unitig_0_quiver_consensus_1357004_1357747
   KEGG R00963; MetaNetX MNXR102032

7. Uridine ribohydrolase (rxn00797_c0), EC 3.2.2.3
   H2O + Uridine <-> Uracil + D-Ribose  (cytosol)
   Genes: gnl_DSMZ_unitig_0_quiver_consensus_2249114_2250040
   KEGG R01080; MetaNetX MNXR105161

8. Uridine ribohydrolase (rxn15118_c0), EC 3.2.2.3
   H2O + Uridine <-> Uracil + beta-D-Ribofuranose  (cytosol)
   Genes: gnl_DSMZ_unitig_0_quiver_consensus_2249114_2250040

9. Inosine 5'-monophosphate phosphohydrolase (rxn00831_c0), EC 3.1.3.5
   H2O + IMP -> Phosphate + Inosine  (cytosol)
   Genes: gnl_DSMZ_unitig_0_quiver_consensus_1357004_1357747
   KEGG R01126; MetaNetX MNXR102030

10. Guanosine 5'-monophosphate phosphohydrolase (rxn00913_c0), EC 3.1.3.5
   H2O + GMP -> Phosphate + Guanosine  (cytosol)
   Genes: gnl_DSMZ_unitig_0_quiver_consensus_1357004_1357747
   KEGG R01227; MetaNetX MNXR100381

11. Thymidylate 5'-phosphohydrolase (rxn01145_c0), EC 3.1.3.5
   H2O + dTMP -> Phosphate + Thymidine  (cytosol)
   Genes: gnl_DSMZ_unitig_0_quiver_consensus_1357004_1357747
   KEGG R01569; MetaNetX MNXR102035

12. 2'-Deoxycytidine 5'-monophosphate phosphohydrolase (rxn01218_c0), EC 3.1.3.5
   H2O + dCMP -> Phosphate + Deoxycytidine  (cytosol)
   Genes: gnl_DSMZ_unitig_0_quiver_consensus_1357004_1357747
   KEGG R01664; MetaNetX MNXR102033

13. Nicotinate D-ribonucleotide:diphosphate phosphoribosyltransferase (rxn01265_c0), EC 6.3.4.21, 2.4.2.11
   PRPP + Niacin -> PPi + Nicotinate ribonucleotide  (cytosol)
   Genes: gnl_DSMZ_unitig_0_quiver_consensus_2489877_2491055 or gnl_DSMZ_unitig_0_quiver_consensus_687892_686714

14. ATP:nicotinamide-nucleotide adenylyltransferase (rxn02155_c0), EC 2.7.7.18
   ATP + Nicotinate ribonucleotide <-> PPi + Deamido-NAD  (cytosol)
   Genes: gnl_DSMZ_unitig_0_quiver_consensus_6218911_6218276
   KEGG R03005; MetaNetX MNXR101978

15. deamido-NAD+:ammonia ligase (AMP-forming) (rxn00138_c0), EC 6.3.1.5
   NH3 + ATP + Deamido-NAD -> PPi + 2 H+ + NAD + AMP  (cytosol)
   Genes: gnl_DSMZ_unitig_0_quiver_consensus_2491153_2491899 or gnl_DSMZ_unitig_0_quiver_consensus_686701_685877
   KEGG R00189; MetaNetX MNXR101897

16. Deamino-NAD+ nucleotidohydrolase (rxn02154_c0), EC 3.6.1.22
   H2O + Deamido-NAD -> 2 H+ + AMP + Nicotinate ribonucleotide  (cytosol)
   Genes: gnl_DSMZ_unitig_0_quiver_consensus_1038690_1039283 or gnl_DSMZ_unitig_0_quiver_consensus_3010498_3011316 or gnl_DSMZ_unitig_0_quiver_consensus_6864770_6865219
   KEGG R03004; MetaNetX MNXR97624

17. Nicotinate D-ribonucleotide phosphohydrolase (rxn02400_c0), EC 3.1.3.5
   H2O + Nicotinate ribonucleotide -> Phosphate + Nicotinate D-ribonucleoside  (cytosol)
   Genes: gnl_DSMZ_unitig_0_quiver_consensus_1357004_1357747
   KEGG R03346; MetaNetX MNXR102027

18. 2'-Deoxyguanosine 5'-monophosphate phosphohydrolase (rxn01445_c0), EC 3.1.3.5
   H2O + dGMP -> Phosphate + Deoxyguanosine  (cytosol)
   Genes: gnl_DSMZ_unitig_0_quiver_consensus_1357004_1357747
   KEGG R01968; MetaNetX MNXR102038

19. 2'-Deoxyadenosine 5'-monophosphate phosphohydrolase (rxn01507_c0), EC 3.1.3.5
   H2O + dAMP -> Phosphate + Deoxyadenosine  (cytosol)
   Genes: gnl_DSMZ_unitig_0_quiver_consensus_1357004_1357747
   KEGG R02088; MetaNetX MNXR102036

20. 2'-Deoxyuridine 5'-monophosphate phosphohydrolase (rxn01521_c0), EC 3.1.3.5
   H2O + dUMP -> Phosphate + Deoxyuridine  (cytosol)
   Genes: gnl_DSMZ_unitig_0_quiver_consensus_1357004_1357747
   KEGG R02102; MetaNetX MNXR102028

21. Xanthosine 5'-phosphate phosphohydrolase (rxn01961_c0), EC 3.1.3.5
   H2O + XMP -> Phosphate + Xanthosine  (cytosol)
   Genes: gnl_DSMZ_unitig_0_quiver_consensus_1357004_1357747
   KEGG R02719; MetaNetX MNXR102029

22. 5'-ribonucleotide phosphohydrolase (rxn05050_c0), EC 3.1.3.5
   H2O + 5'-Ribonucleotide -> Phosphate + H+ + Ribonucleoside  (cytosol)
   Genes: gnl_DSMZ_unitig_0_quiver_consensus_1357004_1357747
   KEGG R07297; MetaNetX MNXR110972

23. nicotinic acid mononucleotide pyrophosphorylase (rxn08981_c0), EC 6.3.4.21, 2.4.2.11
   H2O + ATP + PRPP + Niacin -> PPi + Phosphate + H+ + ADP + Nicotinate ribonucleotide  (cytosol)
   Genes: gnl_DSMZ_unitig_0_quiver_consensus_2489877_2491055 or gnl_DSMZ_unitig_0_quiver_consensus_687892_686714
   KEGG R01724; MetaNetX MNXR101909

24. 5'-nucleotidase (dIMP) (rxn09010_c0), EC 3.1.3.5
   H2O + dIMP -> Phosphate + Deoxyinosine  (cytosol)
   Genes: gnl_DSMZ_unitig_0_quiver_consensus_1357004_1357747

Genes: gnl_DSMZ_unitig_0_quiver_consensus_1038690_1039283, gnl_DSMZ_unitig_0_quiver_consensus_3010498_3011316, gnl_DSMZ_unitig_0_quiver_consensus_6864770_6865219, gnl_DSMZ_unitig_0_quiver_consensus_6218911_6218276, gnl_DSMZ_unitig_0_quiver_consensus_1357004_1357747, gnl_DSMZ_unitig_0_quiver_consensus_2491153_2491899, gnl_DSMZ_unitig_0_quiver_consensus_686701_685877, gnl_DSMZ_unitig_0_quiver_consensus_2249114_2250040, gnl_DSMZ_unitig_0_quiver_consensus_2489877_2491055, gnl_DSMZ_unitig_0_quiver_consensus_687892_686714